Aliivibrio_sp_A17_bc61_testmultiplegenomes (TheMEMOLab/SalmonMicrobialGenomeAtlas_SMGA): Beta-alanine metabolism
Organism: an organism or community that the file does not name
3 reactions and 1 gene.

1. Aminobutyraldehyde Dehydrogenase, EC 1.2.1.-, 1.2.1.19, 1.2.1.3
   4-Aminobutanal + H2O + NAD+ → 4-Aminobutanoate + 2 H+ + NADH  (cytosol)
   Genes: Aliivibrio_sp._A17_bc61__testmultiplegenomes.RAST.CDS.1433

2. 4-Aminobutyraldehyde:nad[c]+ oxidoreductase
   4-Aminobutanal + H2O + NADP+ ⇌ 4-Aminobutanoate + 2 H+ + NADPH  (cytosol)
   Genes: Aliivibrio_sp._A17_bc61__testmultiplegenomes.RAST.CDS.1433

3. Beta-Aminopropion Aldehyde:NAD+ Oxidoreductase
   beta-Aminopropion aldehyde + H2O + NAD+ → beta-alanine + 2 H+ + NADH  (cytosol)
   Genes: Aliivibrio_sp._A17_bc61__testmultiplegenomes.RAST.CDS.1433